Glycolysis / Gluconeogenesis in Lachnospiraceae bacterium MD335
Subsystem of 1235793.0 (lanl/friendlyNets), a genome-scale metabolic model of Lachnospiraceae bacterium MD335. It holds 11 reactions and 20 genes.
The model file names no subsystems; reactions are grouped by the subsystem or pathway that their identifiers have in BiGG, VMH, KEGG or MetaCyc, so a group may be only a fragment of its pathway.

1. ATP:oxaloacetate carboxy-lyase (transphosphorylating;phosphoenolpyruvate-forming), EC 4.1.1.49
   Oxaloacetate + ATP → CO2 + Phosphoenolpyruvate + ADP  (cytosol)
   Genes: EOS45698.1

2. 2-phospho-D-glycerate hydro-lyase (phosphoenolpyruvate-forming), EC 4.2.1.11
   2-Phospho-D-glycerate ⇌ H2O + Phosphoenolpyruvate  (cytosol)
   Genes: EOS51771.1

3. ATP:pyruvate 2-O-phosphotransferase, EC 2.7.1.40
   ATP + Pyruvate → ADP + Phosphoenolpyruvate + H+  (cytosol)
   Genes: EOS49472.1

4. D-Glyceraldehyde-3-phosphate:NAD+ oxidoreductase(phosphorylating), EC 1.2.1.12, 1.2.1.59
   NAD + Phosphate + Glyceraldehyde3-phosphate ⇌ 1,3-Bisphospho-D-glycerate + NADH + H+  (cytosol)
   Genes: EOS51994.1

5. ATP:3-phospho-D-glycerate 1-phosphotransferase, EC 2.7.2.3
   ATP + 3-Phosphoglycerate ⇌ ADP + 1,3-Bisphospho-D-glycerate  (cytosol)
   Genes: EOS51995.1

6. beta-D-Glucose 6-phosphate ketol-isomerase, EC 5.3.1.9
   beta-D-Glucose 6-phosphate ⇌ D-fructose-6-phosphate  (cytosol)
   Genes: EOS49453.1

7. D-glyceraldehyde-3-phosphate aldose-ketose-isomerase, EC 5.3.1.1
   Glyceraldehyde3-phosphate ⇌ Glycerone-phosphate  (cytosol)
   Genes: EOS51997.1

8. 2-Phospho-D-glycerate 2,3-phosphomutase, EC 5.4.2.1, 5.4.2.11, 5.4.2.12
   2-Phospho-D-glycerate ⇌ 3-Phosphoglycerate  (cytosol)
   Genes: EOS53172.1 or EOS51519.1 or EOS51770.1

9. pyruvate:thiamin diphosphate acetaldehydetransferase (decarboxylating), EC 1.2.4.1, 2.2.1.6, 4.1.1.1
   Pyruvate + TPP + H+ → 2-Hydroxyethyl-ThPP + CO2  (cytosol)
   Genes: (EOS46753.1 or EOS46752.1) and (EOS43870.1 or EOS39668.1 or EOS46754.1)

10. D-glucose 1-epimerase, EC 5.1.3.3
   D-Glucose ⇌ beta-D-Glucose  (cytosol)
   Genes: EOS51247.1

11. pyruvate:ferredoxin 2-oxidoreductase (CoA-acetylating), EC 1.2.7.-, 1.2.7.1
   CoA + Pyruvate + 2 Oxidizedferredoxin → CO2 + Acetyl-CoA + H+ + 2 Reducedferredoxin  (cytosol)
   Genes: EOS44078.1 or EOS44080.1 or EOS44079.1 or EOS44077.1